Cholesterol metabolism in Homo sapiens
Subsystem of reconC (resendislab/Modeling_Heterogeneity_Cancer_Metabolism_MICOM), a genome-scale metabolic model of Homo sapiens. It holds 29 reactions and 22 genes.

1. dimethylallyltranstransferase (DMATT), EC 2.5.1.1
   prenyl diphosphate(3-) + isopentenyl diphosphate(3-) => diphosphate(3-) + geranyl diphosphate(3-)  (cytoplasm)
   Genes: GGPS1 [HGNC:4249]
   Evidence: PMID 17477828, 17477829

2. geranyltranstransferase (GRTT), EC 2.5.1.10
   isopentenyl diphosphate(3-) + geranyl diphosphate(3-) => diphosphate(3-) + 2-trans,6-trans-farnesyl diphosphate(3-)  (cytoplasm)
   Genes: GGPS1 [HGNC:4249]
   Evidence: PMID 17477828, 17477829

3. isopentenyl-diphosphate D-isomerase (IPDDIx), EC 5.3.3.2
   isopentenyl diphosphate(3-) <=> prenyl diphosphate(3-)  (peroxisome)
   Genes: IDI2 [HGNC:23487] or IDI1 [HGNC:5387]
   Evidence: PMID 11111079
   Note: peroxisomal version - NJ

4. dimethylallyltranstransferase (DMATTx), EC 2.5.1.1
   prenyl diphosphate(3-) + isopentenyl diphosphate(3-) => geranyl diphosphate(3-) + diphosphate(3-)  (peroxisome)
   Genes: FDPS [HGNC:3631]
   Evidence: PMID 8188698
   Note: peroxisomal version - NJ

5. geranyltranstransferase (GRTTx), EC 2.5.1.10
   isopentenyl diphosphate(3-) + geranyl diphosphate(3-) => diphosphate(3-) + 2-trans,6-trans-farnesyl diphosphate(3-)  (peroxisome)
   Genes: FDPS [HGNC:3631]
   Evidence: PMID 8188698
   Note: peroxisomal version - NJ

6. acetyl-CoA C-acetyltransferase, mitochondrial (ACACT1x), EC 2.3.1.9
   2 acetyl-CoA(4-) => acetoacetyl-CoA(4-) + coenzyme A(4-)  (peroxisome)
   Genes: ACAT2 [HGNC:94]
   Evidence: PMID 11108725
   Note: NCD NJ - added peroxisomal version

7. (S)-3-Hydroxy-3-methylglutaryl-CoA acetoacetyl-CoA-lyase (CoA-acetylating) Synthesis and degradation of ketone bodies / Valine, leucine and isoleucine degradation / Butanoate metabolism EC:2.3.3.10 (r0463)
   H+ + coenzyme A(4-) + (3S)-3-hydroxy-3-methylglutaryl-CoA <=> acetyl-CoA(4-) + acetoacetyl-CoA(4-) + H2O  (peroxisome)
   Genes: HMGCS1 [HGNC:5007]
   Evidence: PMID 11087424, 11108725, 1358203, 7893153

8. C-14 sterol reductase (C14STRr), EC 1.3.1.70
   H+ + 4,4-dimethyl-5alpha-cholesta-8,14,24-trien-3beta-ol + NADPH(4-) => 14-demethyllanosterol + NADP(3-)  (endoplasmic reticulum)
   Genes: TM7SF2 [HGNC:11863]
   Evidence: PMID 16784888
   Note: NCD ER version NJ

9. C-4 sterol methyl oxidase (4,4-dimethylzymosterol) (C4STMO1r)
   3 dioxygen + 3 H+ + 3 NADPH(4-) + 14-demethyllanosterol => 4 H2O + 3 NADP(3-) + 4beta-methylzymosterol-4alpha-carboxylic acid  (endoplasmic reticulum)
   Genes: MSMO1 [HGNC:10545]
   Note: EC 1.-.-.- NCD ER version NJ

10. C-3 sterol dehydrogenase (4-methylzymosterol) (C3STDH1Pr)
   NADP(3-) + 4beta-methylzymosterol-4alpha-carboxylic acid => H+ + NADPH(4-) + 3-dehydro-4-methylzymosterol + CO2  (endoplasmic reticulum)
   Genes: NSDHL [HGNC:13398]
   Evidence: PMID 10710235, 14506130
   Note: NCD ER version NJ

11. C-4 methyl sterol oxidase (C4STMO2Pr)
   dioxygen + NADP(3-) + 3-dehydro-4-methylzymosterol => H+ + NADPH(4-) + CO2 + zymosterol intermediate 2  (endoplasmic reticulum)
   Genes: NSDHL [HGNC:13398]
   Note: double check rxn specifics - see lit ref: Marijanovic, Molecular Endocrinology 2003 17:1715-1725 ER version NJ

12. C-3 sterol keto reductase (zymosterol) (C3STKR2r)
   H+ + NADPH(4-) + zymosterol intermediate 2 => NADP(3-) + zymosterol  (endoplasmic reticulum)
   Genes: HSD17B4 [HGNC:5213]
   Evidence: PMID 12829805

13. Lanosterol,NADPH:oxygen oxidoreductase (14-methyl cleaving) Biosynthesis of steroids EC:1.14.13.70 (r0781)
   3 dioxygen + 2 H+ + 3 NADPH(4-) + lanosterol <=> 4 H2O + 4,4-dimethyl-5alpha-cholesta-8,14,24-trien-3beta-ol + 3 NADP(3-) + formate  (endoplasmic reticulum)
   Genes: CYP51A1 [HGNC:2649]
   Evidence: PMID 11969204, 7946524

14. lanosterol D24-reductase Biosynthesis of steroids EC:1.3.1.72 (r0783)
   NADP(3-) + 5alpha-cholest-7-en-3beta-ol <=> H+ + NADPH(4-) + 5alpha-cholesta-7,24-dien-3beta-ol  (endoplasmic reticulum)
   Genes: DHCR24 [HGNC:2859]
   Evidence: PMID 7946524

15. 24-dehydrocholesterol reductase [Precursor] (DHCR242r)
   FADH2(2-) + 5alpha-cholesta-7,24-dien-3beta-ol => FAD + 5alpha-cholest-7-en-3beta-ol  (endoplasmic reticulum)
   Genes: CYP7A1 [HGNC:2651] or DHCR24 [HGNC:2859]
   Evidence: PMID 17984220, 19520779, 19520780
   Note: lanosterol -> cholesterol pathway FAD known to be cofactor, other details missing NJ

16. Lathosterol oxidase (LSTO2r), EC 1.3.3.2
   dioxygen + H+ + NADPH(4-) + 5alpha-cholest-7-en-3beta-ol => cholesta-5,7-dien-3beta-ol + 2 H2O + NADP(3-)  (endoplasmic reticulum)
   Genes: SC5D [HGNC:10547] or CYP7A1 [HGNC:2651]
   Evidence: PMID 10344195
   Note: lanosterol -> cholesterol pathway NJ

17. 7-dehydrocholesterol reductase (DHCR72r), EC 1.3.1.21
   cholesta-5,7-dien-3beta-ol + H+ + NADPH(4-) => NADP(3-) + cholesterol  (endoplasmic reticulum)
   Genes: DHCR7 [HGNC:2860]
   Evidence: PMID 15670717
   Note: lanosterol -> cholesterol pathway see paper refs Moebius et al PNAS 95:1899-1902 - check/re-check lit for more specific details (NADPH known to be cofactor - also NADH?, possibly rev?) NJ

18. delta24-sterol reductase Biosynthesis of steroids EC:1.3.1.72 (r1380)
   H+ + NADPH(4-) + zymosterol <=> NADP(3-) + 5alpha-cholest-8-en-3beta-ol  (endoplasmic reticulum)
   Genes: DHCR24 [HGNC:2859]
   Evidence: PMID 12162789, 9291139, 9638657

19. 3-beta-hydroxysteroid-delta(8),delta(7)-isomerase (EBP2r), EC 5.3.3.5
   5alpha-cholest-8-en-3beta-ol => 5alpha-cholest-7-en-3beta-ol  (endoplasmic reticulum)
   Genes: EBP [HGNC:3133]
   Evidence: PMID 10391219
   Note: involved in lanosterol -> cholesterol pathway NJ

20. Lathosterol oxidase (LSTO1r), EC 1.3.3.2
   dioxygen + H+ + NADPH(4-) + 5alpha-cholesta-7,24-dien-3beta-ol => 2 H2O + NADP(3-) + 7-dehydrodesmosterol  (endoplasmic reticulum)
   Genes: SC5D [HGNC:10547]
   Evidence: PMID 10344195
   Note: lanosterol -> cholesterol pathway NJ

21. 7-dehydrocholesterol reductase (DHCR71r), EC 1.3.1.21
   H+ + NADPH(4-) + 7-dehydrodesmosterol => NADP(3-) + desmosterol  (endoplasmic reticulum)
   Genes: DHCR7 [HGNC:2860]
   Evidence: PMID 9465114
   Note: lanosterol -> cholesterol pathway see paper refs Moebius et al PNAS 95:1899-1902 - check/re-check lit for more specific details (NADPH known to be cofactor - also NADH?, possibly rev?) NJ

22. 24-dehydrocholesterol reductase [Precursor] (DHCR243r)
   FADH2(2-) + desmosterol => cholesterol + FAD  (endoplasmic reticulum)
   Genes: DHCR24 [HGNC:2859]
   Evidence: PMID 17984220, 19520779, 19520780
   Note: lanosterol -> cholesterol pathway FAD known to be cofactor, other details missing NJ

23. Squalene epoxidase, endoplasmic reticular (NADP) (SQLEr), EC 1.14.99.7
   dioxygen + H+ + NADPH(4-) + squalene => H2O + NADP(3-) + (S)-2,3-epoxysqualene  (endoplasmic reticulum)
   Genes: SQLE [HGNC:11279]
   Evidence: PMID 1964954

24. lanosterol synthase (LNSTLSr), EC 5.4.99.7
   (S)-2,3-epoxysqualene => lanosterol  (endoplasmic reticulum)
   Genes: LSS [HGNC:6708]
   Evidence: PMID 17925399, 17925400, 18830876, 18830877
   Note: NCD ER version - NJ

25. Squalene synthase (SQLSr), EC 2.5.1.21
   H+ + NADPH(4-) + 2 2-trans,6-trans-farnesyl diphosphate(3-) => NADP(3-) + 2 diphosphate(3-) + squalene  (endoplasmic reticulum)
   Genes: FDFT1 [HGNC:3629]
   Evidence: PMID 1318747
   Note: This is a lumped reaction: Rxn 1: 2 frdp -> 2 ppi + presqualene diphosphate Rxn 2: presqualene diphosphate + NADPH -> squalene + NADP NCD ER version - NJ

26. 24-dehydrocholesterol reductase [Precursor] (DHCR241r)
   zymosterol + FADH2(2-) => FAD + 5alpha-cholest-8-en-3beta-ol  (endoplasmic reticulum)
   Genes: DHCR24 [HGNC:2859]
   Evidence: PMID 17984220, 19520779, 19520780
   Note: lanosterol -> cholesterol pathway FAD known to be cofactor, other details missing NJ

27. 3-beta-hydroxysteroid-delta(8),delta(7)-isomerase (EBP1r), EC 5.3.3.5
   zymosterol => 5alpha-cholesta-7,24-dien-3beta-ol  (endoplasmic reticulum)
   Genes: EBP [HGNC:3133]
   Evidence: PMID 10391219
   Note: involved in lanosterol -> cholesterol pathway NJ

28. Hydroxymethylglutaryl CoA synthase (ir) (HMGCOASim), EC 4.1.3.5
   H2O + acetyl-CoA(4-) + acetoacetyl-CoA(4-) => H+ + coenzyme A(4-) + (3S)-3-hydroxy-3-methylglutaryl-CoA  (mitochondrion)
   Genes: HMGCS2 [HGNC:5008]
   Evidence: PMID 7893153
   Note: NCD New assignment: EC-2.3.3.10 EC-4.1.3.5 (created 1961, deleted 2002). Enzyme Commission mitochondrial enzyme NJ Made irreversible to match KEGG data for S. aureus

29. hydroxymethylglutaryl-CoA lyase (HMGLm), EC 4.1.3.4
   (3S)-3-hydroxy-3-methylglutaryl-CoA => acetyl-CoA(4-) + acetoacetate  (mitochondrion)
   Genes: HMGCLL1 [HGNC:21359] or HMGCL [HGNC:5005]
   Evidence: PMID 11129331